blankName (QuantitativeBiology/ai-hackathon-humangem): Transport reactions (part 19 of 20)
Organism: Homo sapiens
4157 reactions and 563 genes.

3816. MAR09580
   Ca2+ [cytosol] + 4 Li+ [extracellular] → Ca2+ [extracellular] + 4 Li+ [cytosol]
   Genes: SLC8B1

3817. Na+/Ca2+-NH4+ Antiport (MAR01529)
   Ca2+ [extracellular] + 4 Na+ [cytosol] + NH4+ [extracellular] ⇌ Ca2+ [cytosol] + 4 Na+ [extracellular] + NH4+ [cytosol]
   Genes: SLC24A1 or SLC24A2
   Evidence: PMID 10484410, 10662833, 11294880, 12379639, 14770312, 9478004

3818. MAR07629, EC 3.6.3.8
   ATP [cytosol] + 2 Ca2+ [cytosol] + H2O [cytosol] → ADP [cytosol] + 2 Ca2+ [extracellular] + H+ [cytosol] + Pi [cytosol]
   Genes: ATP2C1 or ATP2B4 or ATP2C2 or ATP2B3 or ATP2B1 or ATP2A3 or ATP2B2 or ATP2A2 or ATP2A1

3819. Transport of Homocarnosine (MAR10371)
   Ca2+ [cytosol] + H+ [extracellular] + homocarnosine [cytosol] ⇌ Ca2+ [extracellular] + H+ [cytosol] + homocarnosine [extracellular]
   Evidence: PMID 24514908

3820. Calcium (Ca+2) Transport via Diffusion (Extracellular to Cytosol) (MAR11311)
   Ca2+ [extracellular] ⇌ Ca2+ [cytosol]
   Evidence: PMID 21749716

3821. MAR07630
   Ca2+ [cytosol] + 3 Na+ [extracellular] → Ca2+ [extracellular] + 3 Na+ [cytosol]
   Genes: SLC8A3 or SLC8A2 or SLC8A1

3822. MAR07631
   Ca2+ [cytosol] + K+ [cytosol] + 4 Na+ [extracellular] → Ca2+ [extracellular] + K+ [extracellular] + 4 Na+ [cytosol]
   Genes: SLC24A1 or SLC24A4 or SLC24A2 or SLC24A3 or SLC24A5

3823. MAR07632
   Ca2+ [cytosol] + 4 Na+ [extracellular] + NH3 [cytosol] → Ca2+ [extracellular] + 4 Na+ [cytosol] + NH3 [extracellular]
   Genes: SLC24A1 or SLC24A2

3824. Ca ATPase (MAR00119), EC 3.6.3.6
   ATP [cytosol] + Ca2+ [cytosol] + H2O [cytosol] → ADP [cytosol] + Ca2+ [extracellular] + H+ [extracellular] + Pi [cytosol]
   Genes: ATP2B4 or ATP2B3 or ATP2B1 or ATP2B2
   Evidence: PMID 7876199, 8396145

3825. MAR09581
   guanidine [cytosol] ⇌ guanidine [extracellular]
   Genes: SLC22A3 or SLC22A1

3826. MAR09582
   guanidine [extracellular] + H+ [extracellular] → guanidine [cytosol] + H+ [cytosol]
   Genes: SLC47A1 or SLC47A2

3827. MAR09583
   metformin [cytosol] ⇌ metformin [extracellular]
   Genes: SLC22A2 or SLC22A1

3828. MAR09584
   H+ [extracellular] + metformin [extracellular] → H+ [cytosol] + metformin [cytosol]
   Genes: SLC47A1 or SLC47A2

3829. MAR00018
   cholesterol [cytosol] ⇌ cholesterol [extracellular]
   Genes: NPC1L1

3830. MAR00444
   glycerol [cytosol] ⇌ glycerol [extracellular]
   Genes: AQP7 or AQP3
   Evidence: PMID 9124577

3831. Water And Glycerol Transport by Aqp (MAR09890)
   glycerol [extracellular] + H2O [extracellular] ⇌ glycerol [cytosol] + H2O [cytosol]
   Genes: AQP9 or AQP10 or AQP7 or AQP3

3832. MAR00446
   glycerol [cytosol] ⇌ glycerol [mitochondria]
   Evidence: PMID 9124577

3833. MAR00469
   ATP [cytosol] + H2O [cytosol] + PE-LD pool [cytosol] → ADP [cytosol] + H+ [cytosol] + PE-LD pool [extracellular] + Pi [cytosol]
   Evidence: PMID 12663868, 16622704, 17404808

3834. Phosphatidylethanolamine Flippase (MAR01594), EC 3.6.3.1
   ATP [cytosol] + H2O [cytosol] + PE-LD pool [extracellular] → ADP [cytosol] + H+ [cytosol] + PE-LD pool [cytosol] + Pi [cytosol]
   Genes: ABCB4 or ATP8A1 or ATP10A
   Evidence: PMID 10198212, 10856717, 11353404

3835. MAR08528
   PE-LD pool [cytosol] ⇌ PE-LD pool [mitochondria]

3836. MAR08527
   PE-LD pool [cytosol] ⇌ PE-LD pool [Golgi apparatus]

3837. Phosphatidylethanolamine Flippase (MAR01596), EC 3.6.3.1
   ATP [cytosol] + H2O [cytosol] + PE-LD pool [cytosol] → ADP [cytosol] + H+ [cytosol] + PE-LD pool [mitochondria] + Pi [cytosol]
   Genes: ATP8A1 or ATP10A
   Evidence: PMID 10198212, 10856717, 11353404

3838. Phosphatidylethanolamine Transport (MAR01601), EC 2.3.1.12
   PE-LD pool [extracellular] ⇌ PE-LD pool [cytosol]
   Evidence: PMID 11591435, 12814641, 15599942, 1679347, 7487879, 8188243

3839. MAR01086
   leukotriene E4 [cytosol] ⇌ leukotriene E4 [extracellular]
   Genes: SLC22A10
   Evidence: PMID 12883891, 12856180, 11023036, 1554704, 18021224, 4553030, 793184, 8725559, 8781017, 12739169

3840. MAR01910
   ATP [endoplasmic reticulum] + cholesterol [endoplasmic reticulum] + H2O [endoplasmic reticulum] → ADP [endoplasmic reticulum] + cholesterol [cytosol] + H+ [endoplasmic reticulum] + Pi [endoplasmic reticulum]
   Evidence: PMID 15209530

3841. MAR01911
   ATP [cytosol] + cholesterol [cytosol] + H2O [cytosol] → ADP [cytosol] + cholesterol [extracellular] + H+ [cytosol] + Pi [cytosol]
   Genes: (ABCG5 and ABCG8) or ABCA1 or ABCG1
   Evidence: PMID 12663868, 16622704, 17404808

3842. 3'-phosphoadenylyl-sulfate:cholesterol sulfotransferase (MAR01919), EC 2.8.2.2
   cholesterol + PAPS → cholesterol-sulfate + H+ + PAP  (cytosol)
   Genes: SULT2B1 or SULT1A3

3843. MAR07949
   cholesterol-sulfate [cytosol] ⇌ cholesterol-sulfate [endoplasmic reticulum]

3844. Transport of Cholesterol Sulfate, Extracellular Space, within Lipoproteins (MAR11888)
   cholesterol-sulfate [cytosol] → cholesterol-sulfate [extracellular]
   Evidence: PMID 10998465

3845. MAR01915
   cholesterol [cytosol] ⇌ cholesterol [mitochondria]

3846. MAR05046
   cholesterol [lysosome] ⇌ cholesterol [mitochondria]
   Genes: STARD3

3847. Cholesterol Intracellular Transport (MAR00123)
   cholesterol [endoplasmic reticulum] ⇌ cholesterol [mitochondria]
   Evidence: PMID 12370263, 12770731

3848. MAR01917
   cholesterol [cytosol] ⇌ cholesterol [lysosome]
   Genes: HDLBP or NPC1

3849. MAR05045
   cholesterol [lysosome] ⇌ cholesterol [endoplasmic reticulum]

3850. MAR01530
   cholesterol [cytosol] ⇌ cholesterol [endoplasmic reticulum]

3851. ATP-Binding Cassette (ABC) Tcdb:3.A.1.204.5 (MAR02221)
   ATP [endoplasmic reticulum] + cholesterol [endoplasmic reticulum] + H2O [endoplasmic reticulum] → ADP [endoplasmic reticulum] + cholesterol [extracellular] + H+ [endoplasmic reticulum] + Pi [endoplasmic reticulum]
   Genes: ABCG5 and ABCG8
   Evidence: PMID 15209530

3852. MAR01916
   cholesterol [cytosol] ⇌ cholesterol [Golgi apparatus]
   Genes: HDLBP or NPC1

3853. MAR08661
   ATP [cytosol] + cholesterol [Golgi apparatus] + H2O [cytosol] → ADP [cytosol] + cholesterol [cytosol] + H+ [cytosol] + Pi [cytosol]
   Genes: ABCA1

3854. MAR04321
   fructose [cytosol] ⇌ fructose [extracellular]
   Genes: SLC2A9 or SLC2A11 or SLC2A8 or SLC2A5 or SLC2A2 or SLC2A7
   Evidence: PMID 12750891

3855. MAR08872
   fructose [extracellular] + Na+ [extracellular] → fructose [cytosol] + Na+ [cytosol]
   Genes: SLC5A9

3856. MAR04861
   inositol [cytosol] ⇌ inositol [extracellular]
   Genes: SLC2A13
   Evidence: PMID 10785372, 1313850, 1992775, 3085711, 7822436, 8240303

3857. MAR08911
   inositol [extracellular] + Na+ [extracellular] → inositol [cytosol] + Na+ [cytosol]
   Genes: SLC5A3

3858. MAR04860
   inositol [cytosol] → inositol [endoplasmic reticulum]
   Evidence: PMID 10785372, 1313850, 1992775, 3085711, 7822436, 8240303

3859. MAR08912
   inositol [extracellular] + 2 Na+ [extracellular] → inositol [cytosol] + 2 Na+ [cytosol]
   Genes: SLC5A11 or SLC5A3

3860. MAR09611
   H+ [extracellular] + inositol [extracellular] → H+ [cytosol] + inositol [cytosol]
   Genes: SLC2A13

3861. MAR04958
   ribose [cytosol] ⇌ ribose [extracellular]
   Evidence: PMID 15234337

3862. Ribose Transport in via Proton Symporter (MAR01707)
   H+ [extracellular] + ribose [extracellular] → H+ [cytosol] + ribose [cytosol]
   Evidence: PMID 15234337

3863. MAR04983
   Na+ [extracellular] + thymidine [extracellular] → Na+ [cytosol] + thymidine [cytosol]
   Genes: SLC28A1
   Evidence: PMID 12856181, 10772724

3864. MAR05034
   thymidine [cytosol] ⇌ thymidine [extracellular]
   Genes: SLC29A1 or SLC29A2
   Evidence: PMID 12838422, 12006583, 14747464, 16595656, 17187757, 17279066, 7479738

3865. MAR06356
   2 Na+ [extracellular] + thymidine [extracellular] → 2 Na+ [cytosol] + thymidine [cytosol]
   Genes: SLC28A3
   Evidence: PMID 12856181

3866. MAR05033
   thymidine [cytosol] ⇌ thymidine [mitochondria]
   Genes: SLC29A1
   Evidence: PMID 12838422, 12006583, 14747464, 16595656, 17187757, 17279066, 7479738

3867. MAR07726
   thymidine [cytosol] ⇌ thymidine [lysosome]
   Genes: SLC29A3

3868. Thymidine Transport in via Proton Symport Reversible (MAR11417)
   H+ [extracellular] + thymidine [extracellular] ⇌ H+ [cytosol] + thymidine [cytosol]
   Genes: SLC28A3

3869. MAR04989
   nicotinate [cytosol] ⇌ nicotinate [extracellular]
   Evidence: PMID 17928533

3870. Transport of Nicotinate (MAR07154)
   H+ [extracellular] + nicotinate [extracellular] → H+ [cytosol] + nicotinate [cytosol]
   Genes: SLC22A13
   Evidence: PMID 18411268, 15728713

3871. Nicotinate Transport by Smct1 (MAR09896)
   Na+ [extracellular] + nicotinate [extracellular] ⇌ Na+ [cytosol] + nicotinate [cytosol]
   Genes: SLC5A8

3872. MAR04992
   creatine [cytosol] ⇌ creatine [extracellular]
   Genes: SLC6A8
   Evidence: PMID 11165387, 12110547, 12145274, 15918910, 3896131, 9386672

3873. MAR08429
   creatine [extracellular] + 2 Na+ [extracellular] → creatine [cytosol] + 2 Na+ [cytosol]
   Genes: SLC6A8

3874. MAR08428
   creatine [cytosol] → creatine [mitochondria]

3875. MAR04999
   histamine [cytosol] ⇌ histamine [extracellular]
   Genes: SLC22A2 or SLC22A3 or SLC22A1
   Evidence: PMID 12883891

3876. S-Adenosyl-L-Methionine:Histamine N-Tele-Methyltransferase, Extracellular (MAR11777)
   histamine + SAM → H+ + SAH + N-methylhistamine  (extracellular)
   Genes: HNMT
   Evidence: PMID 12358773

3877. MAR05003
   cytidine [cytosol] ⇌ cytidine [extracellular]
   Genes: SLC29A1 or SLC29A2
   Evidence: PMID 12838422, 12006583, 14747464, 16595656, 17187757, 17279066, 7479738

3878. MAR05038
   cytidine [extracellular] + Na+ [extracellular] → cytidine [cytosol] + Na+ [cytosol]
   Genes: SLC28A1
   Evidence: PMID 12856181, 10772724

3879. MAR07723
   cytidine [cytosol] ⇌ cytidine [mitochondria]
   Genes: SLC29A1

3880. MAR08447
   cytidine [cytosol] ⇌ cytidine [nucleus]

3881. MAR07722
   cytidine [cytosol] ⇌ cytidine [lysosome]
   Genes: SLC29A3

3882. Cytidine Transport in via Proton Symport, Reversible (MAR11397)
   cytidine [extracellular] + H+ [extracellular] ⇌ cytidine [cytosol] + H+ [cytosol]
   Genes: SLC28A3

3883. MAR06361
   cytidine [extracellular] + 2 Na+ [extracellular] → cytidine [cytosol] + 2 Na+ [cytosol]
   Genes: SLC28A3
   Evidence: PMID 12856181

3884. MAR05008
   deoxyuridine [cytosol] ⇌ deoxyuridine [extracellular]
   Genes: SLC29A1 or SLC29A2
   Evidence: PMID 12838422, 12006583, 14747464, 16595656, 17187757, 17279066, 7479738

3885. MAR06352
   deoxyuridine [extracellular] + Na+ [extracellular] → deoxyuridine [cytosol] + Na+ [cytosol]
   Genes: SLC28A2 or SLC28A1 or SLC28A3
   Evidence: PMID 12856181, 10772724

3886. MAR08868
   deoxyuridine [cytosol] ⇌ deoxyuridine [nucleus]

3887. MAR06362
   deoxyuridine [extracellular] + 2 Na+ [extracellular] → deoxyuridine [cytosol] + 2 Na+ [cytosol]
   Genes: SLC28A3
   Evidence: PMID 12856181

3888. MAR05013
   spermine [cytosol] ⇌ spermine [extracellular]
   Genes: SLC22A1
   Evidence: PMID 1526979

3889. Spermine Transport via Proton Antiport (MAR11317)
   H+ [cytosol] + spermine [extracellular] ⇌ H+ [extracellular] + spermine [cytosol]
   Evidence: PMID 21749716

3890. MAR06928
   spermine [cytosol] ⇌ spermine [peroxisome]

3891. MAR05021
   ascorbate [extracellular] + Na+ [extracellular] → ascorbate [cytosol] + Na+ [cytosol]
   Genes: SLC23A2 or SLC23A1
   Evidence: PMID 14977409

3892. MAR08618
   ascorbate [cytosol] ⇌ ascorbate [extracellular]

3893. MAR06275
   ascorbate [extracellular] + 2 Na+ [extracellular] → ascorbate [cytosol] + 2 Na+ [cytosol]
   Genes: SLC23A2 or SLC23A1
   Evidence: PMID 12845532

3894. Transport of L-Ascorbate by Svct1 Or Svct2 Transporter (MAR06864)
   ascorbate [extracellular] + ATP [cytosol] + H2O [cytosol] + 2 Na+ [extracellular] → ADP [cytosol] + ascorbate [cytosol] + H+ [cytosol] + 2 Na+ [cytosol] + Pi [cytosol]
   Genes: SLC23A2 or SLC23A1
   Evidence: PMID 18094143, 11396616, 17222174
   Note: https://doi.org/10.1258/000456306775141713 chapter 19, page 395-398

3895. MAR05035
   uridine [cytosol] ⇌ uridine [extracellular]
   Genes: SLC29A1 or SLC29A2
   Evidence: PMID 12838422, 12006583, 14747464, 16595656, 17187757, 17279066, 7479738

3896. MAR06351
   Na+ [extracellular] + uridine [extracellular] → Na+ [cytosol] + uridine [cytosol]
   Genes: SLC28A2 or SLC28A1
   Evidence: PMID 12856181, 10772724

3897. MAR07719
   uridine [cytosol] ⇌ uridine [mitochondria]
   Genes: SLC29A1

3898. MAR08862
   uridine [cytosol] ⇌ uridine [nucleus]

3899. MAR07718
   uridine [cytosol] ⇌ uridine [lysosome]
   Genes: SLC29A3

3900. Uridine Transport in via Proton Symport Reversible (MAR11418)
   H+ [extracellular] + uridine [extracellular] ⇌ H+ [cytosol] + uridine [cytosol]
   Genes: SLC28A3

3901. MAR06358
   2 Na+ [extracellular] + uridine [extracellular] → 2 Na+ [cytosol] + uridine [cytosol]
   Genes: SLC28A3
   Evidence: PMID 12856181

3902. MAR05039
   deoxyadenosine [extracellular] + Na+ [extracellular] → deoxyadenosine [cytosol] + Na+ [cytosol]
   Genes: SLC28A1
   Evidence: PMID 12856181, 10772724

3903. MAR06367
   deoxyadenosine [cytosol] ⇌ deoxyadenosine [extracellular]
   Genes: SLC29A1 or SLC29A2
   Evidence: PMID 12838422, 12006583, 14747464, 16595656, 17187757, 17279066, 7479738

3904. MAR06363
   deoxyadenosine [extracellular] + 2 Na+ [extracellular] → deoxyadenosine [cytosol] + 2 Na+ [cytosol]
   Genes: SLC28A3
   Evidence: PMID 12856181

3905. MAR05040
   deoxycytidine [extracellular] + Na+ [extracellular] → deoxycytidine [cytosol] + Na+ [cytosol]
   Genes: SLC28A1
   Evidence: PMID 12856181, 10772724

3906. MAR06368
   deoxycytidine [cytosol] ⇌ deoxycytidine [extracellular]
   Genes: SLC29A1 or SLC29A2
   Evidence: PMID 12838422, 12006583, 14747464, 16595656, 17187757, 17279066, 7479738

3907. MAR06364
   deoxycytidine [extracellular] + 2 Na+ [extracellular] → deoxycytidine [cytosol] + 2 Na+ [cytosol]
   Genes: SLC28A3
   Evidence: PMID 12856181

3908. MAR08475
   deoxycytidine [cytosol] ⇌ deoxycytidine [mitochondria]
   Genes: SLC29A1 or SLC29A2
   Evidence: PMID 12838422, 12006583, 14747464, 16595656, 17187757, 17279066, 7479738

3909. MAR08476
   deoxycytidine [cytosol] ⇌ deoxycytidine [nucleus]
   Genes: SLC29A1 or SLC29A2
   Evidence: PMID 12838422, 12006583, 14747464, 16595656, 17187757, 17279066, 7479738

3910. MAR05041
   deoxyguanosine [extracellular] + Na+ [extracellular] → deoxyguanosine [cytosol] + Na+ [cytosol]
   Genes: SLC28A2
   Evidence: PMID 12856181, 10772724

3911. MAR06366
   deoxyguanosine [cytosol] ⇌ deoxyguanosine [extracellular]
   Genes: SLC29A1 or SLC29A2
   Evidence: PMID 12838422, 12006583, 14747464, 16595656, 17187757, 17279066, 7479738

3912. MAR06359
   deoxyguanosine [extracellular] + 2 Na+ [extracellular] → deoxyguanosine [cytosol] + 2 Na+ [cytosol]
   Genes: SLC28A3
   Evidence: PMID 12856181

3913. MAR04997
   deoxyguanosine [cytosol] → deoxyguanosine [mitochondria]
   Genes: SLC29A1 or SLC29A2
   Evidence: PMID 12006583, 16595656, 17187757, 3566277

3914. MAR05987
   Fe2+ [extracellular] + H+ [extracellular] → Fe2+ [cytosol] + H+ [cytosol]
   Genes: SLC11A1 or SLC11A2 or SLC40A1
   Evidence: PMID 14530970

3915. MAR09197
   Fe2+ [cytosol] → Fe2+ [extracellular]
   Genes: SLC40A1

3916. MAR05420
   Fe2+ [cytosol] → Fe2+ [mitochondria]
   Genes: SLC25A37 or SLC25A28

3917. Transport of Iron (Fe2+), Mitochondrial (MAR01046)
   Fe2+ [cytosol] + H+ [inner mitochondria] → Fe2+ [mitochondria] + H+ [mitochondria]
   Evidence: PMID 10383398, 12755454

3918. MAR05989
   H+ [extracellular] + zinc [extracellular] → H+ [cytosol] + zinc [cytosol]
   Genes: SLC7A6 or SLC39A14 or SLC11A2 or SLC39A8 or SLC39A5 or SLC39A6 or SLC39A3 or SLC39A1 or SLC39A4 or SLC39A2 or SLC39A10
   Evidence: PMID 14530970

3919. MAR06370
   zinc [cytosol] → zinc [extracellular]
   Genes: SLC30A1
   Evidence: PMID 12748859

3920. MAR09199
   zinc [cytosol] → zinc [Golgi apparatus]
   Genes: SLC30A6 or SLC30A7

3921. MAR09200
   zinc [cytosol] ⇌ zinc [endoplasmic reticulum]
   Genes: SLC39A7

3922. MAR06059
   H+ [extracellular] + thiamin [extracellular] → H+ [cytosol] + thiamin [cytosol]
   Genes: SLC19A2 or SLC19A3
   Evidence: PMID 14770311

3923. Thiamine Transport in via Proton Symport, Mitochondrial (MAR01791), EC 2.3.1.21
   thiamin [cytosol] + H+ [inner mitochondria] → H+ [mitochondria] + thiamin [mitochondria]
   Evidence: PMID 12014993

3924. Transport of Thiamine (MAR07592)
   ATP [cytosol] + H2O [cytosol] + thiamin [cytosol] → ADP [cytosol] + H+ [cytosol] + Pi [cytosol] + thiamin [extracellular]
   Evidence: PMID 10964259, 8254515
   Note: https://doi.org/10.1258/000456306775141713 chapter 11, page 275

3925. Thiamine Transprot (Passive - Red Blood Cell) (MAR11320)
   thiamin [extracellular] ⇌ thiamin [cytosol]
   Evidence: PMID 21749716

3926. Thiamine Transport in via Proton Antiport (MAR11433)
   H+ [cytosol] + thiamin [extracellular] ⇌ H+ [extracellular] + thiamin [cytosol]
   Genes: SLC19A2 or SLC19A3

3927. MAR06241
   noradrenaline [cytosol] ⇌ noradrenaline [extracellular]
   Genes: SLC22A2 or SLC22A3 or SLC29A4 or SLC22A1
   Evidence: PMID 12883891

3928. MAR06242
   2 Na+ [extracellular] + noradrenaline [extracellular] → 2 Na+ [cytosol] + noradrenaline [cytosol]
   Genes: SLC6A2 or SLC6A3

3929. MAR07637
   2 ATP [cytosol] + 2 H2O [cytosol] + 3 noradrenaline [cytosol] → 2 ADP [cytosol] + 2 H+ [cytosol] + 3 noradrenaline [extracellular] + 2 Pi [cytosol]
   Genes: SLC18A1 or SLC18A2

3930. MAR09615
   Na+ [extracellular] + noradrenaline [extracellular] → Na+ [cytosol] + noradrenaline [cytosol]
   Genes: SLC6A2 or SLC6A3

3931. Secretion of Noradrenaline  via Secretory Vesicle (ATP Driven) (MAR01555), EC 2.7.7.18
   ATP [cytosol] + H2O [cytosol] + noradrenaline [cytosol] → ADP [cytosol] + H+ [cytosol] + noradrenaline [extracellular] + Pi [cytosol]
   Genes: SLC18A1 or SLC18A2
   Evidence: PMID 12827358, 15383652

3932. MAR06243
   serotonin [cytosol] ⇌ serotonin [extracellular]
   Genes: SLC22A2 or SLC22A3 or SLC29A4 or SLC22A1
   Evidence: PMID 12883891

3933. MAR06244
   2 K+ [cytosol] + 2 Na+ [extracellular] + serotonin [extracellular] → 2 K+ [extracellular] + 2 Na+ [cytosol] + serotonin [cytosol]
   Genes: SLC6A4

3934. Serotonin Transport by Ent4 (MAR09905)
   H+ [extracellular] + serotonin [extracellular] ⇌ H+ [cytosol] + serotonin [cytosol]
   Genes: SLC29A4

3935. MAR09612
   Na+ [extracellular] + serotonin [extracellular] → Na+ [cytosol] + serotonin [cytosol]

3936. MAR06251
   LTD4 [cytosol] ⇌ LTD4 [extracellular]
   Evidence: PMID 12883891, 12856180, 11023036, 1554704, 18021224, 4553030, 793184, 8725559, 8781017, 12739169

3937. MAR06253
   thromboxane B2 [cytosol] ⇌ thromboxane B2 [extracellular]
   Genes: SLC22A10
   Evidence: PMID 12883891, 12856180, 11023036, 1554704, 18021224, 4553030, 793184, 8725559, 8781017, 12739169

3938. MAR06254
   leukotriene A4 [cytosol] ⇌ leukotriene A4 [extracellular]
   Genes: SLC22A10
   Evidence: PMID 12883891, 12856180, 11023036, 1554704, 18021224, 4553030, 793184, 8725559, 8781017, 12739169

3939. MAR06255
   leukotriene B4 [cytosol] ⇌ leukotriene B4 [extracellular]
   Genes: SLC22A10
   Evidence: PMID 12883891, 12856180, 11023036, 1554704, 18021224, 4553030, 793184, 8725559, 8781017, 12739169

3940. MAR06256
   leukotriene F4 [cytosol] ⇌ leukotriene F4 [extracellular]
   Genes: SLC22A10
   Evidence: PMID 12883891, 12856180, 11023036, 1554704, 18021224, 4553030, 793184, 8725559, 8781017, 12739169

3941. MAR06257
   reverse triiodthyronine [cytosol] ⇌ reverse triiodthyronine [extracellular]
   Genes: SLCO4A1 or SLCO1B1 or SLCO1C1
   Evidence: PMID 12883891, 12856180, 11023036, 1554704, 18021224, 4553030, 793184, 8725559, 8781017, 12739169

3942. MAR06259
   prostaglandin A1 [cytosol] ⇌ prostaglandin A1 [extracellular]
   Genes: SLC22A10
   Evidence: PMID 12883891, 12856180, 11023036, 1554704, 18021224, 4553030, 793184, 8725559, 8781017, 12739169

3943. MAR06261
   prostaglandin B1 [cytosol] ⇌ prostaglandin B1 [extracellular]
   Genes: SLC22A10
   Evidence: PMID 12883891, 12856180, 11023036, 1554704, 18021224, 4553030, 793184, 8725559, 8781017, 12739169

3944. MAR06262
   prostaglandin B2 [cytosol] ⇌ prostaglandin B2 [extracellular]
   Genes: SLC22A10
   Evidence: PMID 12883891, 12856180, 11023036, 1554704, 18021224, 4553030, 793184, 8725559, 8781017, 12739169

3945. MAR06263
   prostaglandin C1 [cytosol] ⇌ prostaglandin C1 [extracellular]
   Genes: SLC22A10
   Evidence: PMID 12883891, 12856180, 11023036, 1554704, 18021224, 4553030, 793184, 8725559, 8781017, 12739169

3946. MAR06264
   prostaglandin C2 [cytosol] ⇌ prostaglandin C2 [extracellular]
   Genes: SLC22A10
   Evidence: PMID 12883891, 12856180, 11023036, 1554704, 18021224, 4553030, 793184, 8725559, 8781017, 12739169

3947. MAR06265
   prostaglandin D1 [cytosol] ⇌ prostaglandin D1 [extracellular]
   Genes: SLC22A10
   Evidence: PMID 12883891, 12856180, 11023036, 1554704, 18021224, 4553030, 793184, 8725559, 8781017, 12739169

3948. MAR06354
   deoxyinosine [extracellular] + Na+ [extracellular] → deoxyinosine [cytosol] + Na+ [cytosol]
   Genes: SLC28A2 or SLC28A3
   Evidence: PMID 12856181, 10772724

3949. MAR06369
   deoxyinosine [cytosol] → deoxyinosine [extracellular]
   Genes: SLC29A1 or SLC29A2
   Evidence: PMID 12838422, 12006583, 14747464, 16595656, 17187757, 17279066, 7479738

3950. MAR06365
   deoxyinosine [extracellular] + 2 Na+ [extracellular] → deoxyinosine [cytosol] + 2 Na+ [cytosol]
   Genes: SLC28A3
   Evidence: PMID 12856181

3951. MAR06392
   ATP [cytosol] + H2O [cytosol] + sulfotaurolithocholate [cytosol] → ADP [cytosol] + H+ [cytosol] + Pi [cytosol] + sulfotaurolithocholate [extracellular]
   Genes: ABCC1
   Evidence: PMID 17404808

3952. MAR09621
   Na+ [extracellular] + sulfotaurolithocholate [extracellular] → Na+ [cytosol] + sulfotaurolithocholate [cytosol]
   Genes: SLC10A6

3953. MAR06991
   nitrite [cytosol] ⇌ nitrite [extracellular]

3954. Nitrite Dioxide Transport, Assumed Diffusion (MAR12088)
   H+ [extracellular] + nitrite [extracellular] ⇌ H+ [cytosol] + nitrite [cytosol]

3955. MAR07633
   2 ATP [cytosol] + 2 H2O [cytosol] + 3 histamine [cytosol] → 2 ADP [cytosol] + 2 H+ [cytosol] + 3 histamine [extracellular] + 2 Pi [cytosol]
   Genes: SLC18A1 or SLC18A2

3956. MAR07639
   D-aspartate [extracellular] + H+ [extracellular] + K+ [cytosol] + 3 Na+ [extracellular] → D-aspartate [cytosol] + H+ [cytosol] + K+ [extracellular] + 3 Na+ [cytosol]
   Genes: SLC1A3 or SLC1A6 or SLC1A1 or SLC1A2 or SLC1A7

3957. MAR07640
   D-aspartate [cytosol] ⇌ D-aspartate [peroxisome]

3958. D-Aspartate Transport, Extracellular (MAR07809)
   D-aspartate [cytosol] ⇌ D-aspartate [extracellular]
   Note: D-aspartate may exit by diffusion or require specific transporters.

3959. MAR07666
   biotin [extracellular] + H+ [extracellular] → biotin [cytosol] + H+ [cytosol]
   Genes: SLC16A1

3960. MAR07665
   biotin [cytosol] ⇌ biotin [nucleus]

3961. Biotin Reversible Transport via Proton Symport, Mitochondria (MAR00093), EC 3.5.1.12
   biotin [cytosol] + H+ [cytosol] ⇌ H+ [mitochondria] + biotin [mitochondria]
   Genes: SLC16A1
   Evidence: PMID 12949353, 15121743, 16011464

3962. Release of Biotin Across the Basolatral Membrane (MAR06870)
   biotin [cytosol] → biotin [extracellular]
   Evidence: PMID 1953660, 21749321
   Note: https://doi.org/10.1258/000456306775141713 chapter 16, page 339-340

3963. MAR07667
   ATP [cytosol] + biotin [extracellular] + H2O [cytosol] + 2 Na+ [extracellular] → ADP [cytosol] + biotin [cytosol] + H+ [cytosol] + 2 Na+ [cytosol] + Pi [cytosol]
   Genes: SLC5A6

3964. MAR09609
   biotin [extracellular] + 2 Na+ [extracellular] → biotin [cytosol] + 2 Na+ [cytosol]
   Genes: SLC5A6

3965. Biotin Transport via Sodium Symport (MAR00094)
   ATP [cytosol] + biotin [extracellular] + H2O [cytosol] + Na+ [extracellular] → ADP [cytosol] + biotin [cytosol] + H+ [cytosol] + Na+ [cytosol] + Pi [cytosol]
   Genes: SLC5A6
   Evidence: PMID 10329687, 10334869, 12646417, 15561972, 9516450

3966. Biotin Uptake (Antiport) (MAR00095)
   biotin [extracellular] + H+ [cytosol] → biotin [cytosol] + H+ [extracellular]
   Genes: SLC19A3
   Evidence: PMID 14770311, 15623830

3967. MAR08015
   vitamin D3 [cytosol] → vitamin D3 [extracellular]

3968. MAR08364
   acetone [extracellular] + H+ [extracellular] → acetone [cytosol] + H+ [cytosol]
   Genes: SLC16A7 or SLC16A3 or SLC16A1

3969. MAR08365
   acetone [cytosol] + H+ [inner mitochondria] → acetone [mitochondria] + H+ [mitochondria]
   Genes: SLC16A1

3970. Free Diffusion (MAR02222)
   acetone [mitochondria] → acetone [extracellular]
   Evidence: PMID 4358819

3971. MAR08922
   2 ATP [cytosol] + 2 H2O [cytosol] + 3 L-metanephrine [cytosol] → 2 ADP [cytosol] + 2 H+ [cytosol] + 3 L-metanephrine [extracellular] + 2 Pi [cytosol]

3972. Transport of Metanephrine (MAR10480)
   L-metanephrine [extracellular] ⇌ L-metanephrine [cytosol]
   Evidence: PMID 24870542

3973. Metanephrine Secretion via Secretory Vesicle (ATP Driven) (MAR01518), EC 1.1.1.37
   ATP [cytosol] + H2O [cytosol] + L-metanephrine [cytosol] → ADP [cytosol] + H+ [cytosol] + L-metanephrine [extracellular] + Pi [cytosol]

3974. MAR08923
   ATP [cytosol] + H2O [cytosol] + phylloquinone [extracellular] → ADP [cytosol] + H+ [cytosol] + phylloquinone [cytosol] + Pi [cytosol]

3975. Transport of Vitamin K into Lymph (MAR07659)
   phylloquinone [cytosol] → phylloquinone [extracellular]
   Evidence: PMID 18841274

3976. MAR08929
   D-proline [extracellular] + H+ [extracellular] → D-proline [cytosol] + H+ [cytosol]
   Genes: SLC36A1

3977. MAR08928
   D-proline [cytosol] + H+ [cytosol] ⇌ D-proline [lysosome] + H+ [lysosome]
   Genes: SLC36A1

3978. D-Proline Transport, Extracellular (MAR08988)
   D-proline [cytosol] ⇌ D-proline [extracellular]
   Note: added during gap-filling. Diffusion into the blood is assumed.

3979. MAR09178
   etiocholanolone [cytosol] ⇌ etiocholanolone [extracellular]

3980. MAR09180
   D-ornithine [cytosol] ⇌ D-ornithine [extracellular]

3981. Transport of Ornithine, Extracellular Space (MAR11844)
   D-ornithine [cytosol] + H+ [extracellular] ⇌ D-ornithine [extracellular] + H+ [cytosol]
   Evidence: PMID 12807890

3982. MAR09195
   creatinine [cytosol] ⇌ creatinine [extracellular]
   Genes: SLC22A2

3983. MAR09619
   creatinine [extracellular] + H+ [extracellular] → creatinine [cytosol] + H+ [cytosol]
   Genes: SLC47A1 or SLC47A2

3984. MAR02116
   vitamin D3 [cytosol] + H+ [inner mitochondria] → H+ [mitochondria] + vitamin D3 [mitochondria]
   Genes: FOSL1

3985. Vitamin D3 Transport from Mitochondria (MAR01822)
   vitamin D3 [mitochondria] ⇌ vitamin D3 [cytosol]

3986. MAR02127
   calcitriol [cytosol] ⇌ calcitriol [mitochondria]

3987. calcitriol,adrenodoxin:oxygen oxidoreductase (24-hydroxylating) (MAR02141), EC 1.14.13.126
   calcitriol + H+ + NADPH + O2 → calcitetrol + H2O + NADP+  (mitochondria)
   Genes: CYP24A1

3988. MAR04743
   5-aminolevulinate [cytosol] ⇌ 5-aminolevulinate [mitochondria]

3989. MAR01104
   leukotriene B4 [cytosol] ⇌ leukotriene B4 [peroxisome]

3990. MAR01286
   leukotriene E4 [cytosol] → leukotriene E4 [peroxisome]

3991. MAR09179
   D-ornithine [cytosol] ⇌ D-ornithine [peroxisome]

3992. Transport of Ornithine, Peroxisomal (MAR11843)
   D-ornithine [peroxisome] + H+ [cytosol] ⇌ D-ornithine [cytosol] + H+ [peroxisome]
   Evidence: PMID 12807890

3993. MAR01089
   leukotriene E4 [cytosol] ⇌ leukotriene E4 [nucleus]

3994. MAR01094
   leukotriene A4 [cytosol] ⇌ leukotriene A4 [nucleus]

3995. MAR05424
   N-acetylneuraminate [cytosol] ⇌ N-acetylneuraminate [nucleus]

3996. MAR07196
   H+ [cytosol] + N-acetylneuraminate [cytosol] ⇌ H+ [lysosome] + N-acetylneuraminate [lysosome]
   Genes: SLC17A5

3997. Transport of Thromboxane B2 (MAR01316)
   thromboxane B2 [cytosol] ⇌ thromboxane B2 [endoplasmic reticulum]

3998. MAR01672
   7alpha-hydroxycholest-4-en-3-one [cytosol] ⇌ 7alpha-hydroxycholest-4-en-3-one [endoplasmic reticulum]
   Evidence: PMID 12543708

3999. Active Transport (MAR02297)
   7alpha-hydroxycholest-4-en-3-one [endoplasmic reticulum] + ATP [endoplasmic reticulum] + H2O [endoplasmic reticulum] → 7alpha-hydroxycholest-4-en-3-one [cytosol] + ADP [endoplasmic reticulum] + H+ [endoplasmic reticulum] + Pi [endoplasmic reticulum]
   Evidence: PMID 12543708

4000. Transport of 7Alpha-Hydroxycholest-4-En-3-One, Active Transport (MAR11383)
   7alpha-hydroxycholest-4-en-3-one [cytosol] + ATP [cytosol] + H2O [cytosol] → ADP [cytosol] + H+ [cytosol] + Pi [cytosol] + 7alpha-hydroxycholest-4-en-3-one [extracellular]
   Genes: ABCB11 or ABCC3 or ABCC11
   Evidence: PMID 19498215

4001. Transport of 7Alpha-Hydroxycholest-4-En-3-One, Sodium Symport (MAR11384)
   7alpha-hydroxycholest-4-en-3-one [cytosol] + Na+ [cytosol] ⇌ Na+ [extracellular] + 7alpha-hydroxycholest-4-en-3-one [extracellular]
   Genes: SLC10A1
   Evidence: PMID 19498215

4002. MAR08553
   LTD4 [cytosol] ⇌ LTD4 [endoplasmic reticulum]

4003. MAR08914
   leukotriene A4 [cytosol] ⇌ leukotriene A4 [endoplasmic reticulum]

4004. MAR08915
   leukotriene B4 [cytosol] ⇌ leukotriene B4 [endoplasmic reticulum]

4005. MAR09177
   etiocholanolone [cytosol] ⇌ etiocholanolone [endoplasmic reticulum]

4006. Transport of 3Alpha-Hydroxy-5Beta-Androstan-17-One, Endoplasmatic Reticulum (MAR11853)
   ATP [cytosol] + etiocholanolone [endoplasmic reticulum] + H2O [cytosol] → ADP [cytosol] + etiocholanolone [cytosol] + H+ [cytosol] + Pi [cytosol]
   Evidence: PMID 15290871

4007. Transport of 3Alpha-Hydroxy-5Beta-Androstan-17-One, Extracellular (MAR11759)
   ATP [cytosol] + etiocholanolone [cytosol] + H2O [cytosol] → ADP [cytosol] + etiocholanolone [extracellular] + H+ [cytosol] + Pi [cytosol]
   Genes: ABCB1
   Evidence: PMID 15290871

4008. Histamine Secretion via Secretory Vesicle (ATP Driven) (MAR01442), EC 2.7.1.1
   ATP [cytosol] + H2O [cytosol] + histamine [cytosol] → ADP [cytosol] + H+ [cytosol] + histamine [extracellular] + Pi [cytosol]
   Genes: SLC18A1 or SLC18A2
   Evidence: PMID 12827358, 15383652

4009. Transport of Pristanoyl Coenzyme A, Peroxisomal (MAR01647)
   Pristanoyl Coenzyme A [peroxisome] ⇌ Pristanoyl Coenzyme A [cytosol]

4010. Transport of Pristanoylcoa from Cytosol to Peroxisomes. (MAR06775)
   ATP [cytosol] + H2O [cytosol] + Pristanoyl Coenzyme A [cytosol] → ADP [cytosol] + H+ [cytosol] + Pi [cytosol] + Pristanoyl Coenzyme A [peroxisome]
   Genes: ABCD3
   Evidence: PMID 11356164

4011. Phosphatidylserine Scramblase (MAR01657)
   PS-LD pool [cytosol] ⇌ PS-LD pool [Golgi apparatus]
   Evidence: PMID 10856717

4012. Phosphatidylserine Flippase (MAR01661)
   ATP [cytosol] + H2O [cytosol] + PS-LD pool [extracellular] → ADP [cytosol] + H+ [cytosol] + Pi [cytosol] + PS-LD pool [cytosol]
   Genes: ATP8A1 or ATP10A
   Evidence: PMID 10198212, 10856717, 11353404

4013. Phosphatidylserine Flippase (MAR01664)
   ATP [cytosol] + H2O [cytosol] + PS-LD pool [cytosol] → ADP [cytosol] + H+ [cytosol] + Pi [cytosol] + PS-LD pool [mitochondria]
   Genes: ATP8A1 or ATP10A
   Evidence: PMID 10198212, 10856717, 11353404

4014. Transport of Phosphatidylserine (MAR01669), EC 2.7.8.8
   PS-LD pool [extracellular] ⇌ PS-LD pool [cytosol]

4015. Phosphatidylserine Transport by ABCa1 (MAR09901)
   ATP [cytosol] + H2O [cytosol] + PS-LD pool [cytosol] → ADP [cytosol] + H+ [cytosol] + Pi [cytosol] + PS-LD pool [extracellular]
   Genes: ABCA1

4016. Release of B12 by SIMPle Diffusion (MAR06873)
   cobamide-coenzyme [cytosol] → cobamide-coenzyme [extracellular]
   Note: https://books.google.se/books/about/Advanced_Nutrition_and_Human_Metabolism.html?id=6CBrPX8oIX8C Sareen S. Gropper, Jack L. Smith, James L. Groff (2009) Advanced nutrition and human metabolism, Wadsworth cengage learning, 5th edition, page 359-360.

4017. Transport of Adenosylcobalamin into the Intestine (MAR06884)
   cobamide-coenzyme [extracellular] → cobamide-coenzyme [cytosol]
   Genes: CUBN and CBLIF and AMN
   Evidence: PMID 19832808
   Note: Janos Zempleni, Robert B. Rucker, Donald B. McCormick, John W. Suttie (2007) Handbook of vitamins, CRC press, chapter 13, page 418-422

4018. Transport of Glycylproline by the Apical Pept1 Amino Acid Transporters (MAR06913)
   H+ [extracellular] + Glycylproline [extracellular] → H+ [cytosol] + Glycylproline [cytosol]
   Genes: SLC15A1
   Evidence: PMID 7858848, 14965252, 14977407, 10330047

4019. Transport of Glycylproline (MAR10486)
   Glycylproline [cytosol] ⇌ Glycylproline [extracellular]
   Evidence: PMID 24870542

4020. Transport of Leucylleucine by the Apical Pept1 Amino Acid Transporters (MAR07150)
   H+ [extracellular] + Leucylleucine [extracellular] → H+ [cytosol] + Leucylleucine [cytosol]
   Genes: SLC15A1
   Evidence: PMID 7858848, 14965252, 14977407, 10330047

4021. Transport of Leucylleucine, Reversible (MAR10485)
   Leucylleucine [cytosol] ⇌ Leucylleucine [extracellular]
   Evidence: PMID 24870542

4022. Transport of Prolylglycine by the Apical Pept1 Amino Acid Transporters (MAR07192)
   H+ [extracellular] + L-Prolinylglycine [extracellular] → H+ [cytosol] + L-Prolinylglycine [cytosol]
   Genes: SLC15A1
   Evidence: PMID 7858848, 14965252, 14977407, 10330047

4023. Transport of Prolylglycine (MAR10487)
   L-Prolinylglycine [cytosol] ⇌ L-Prolinylglycine [extracellular]
   Evidence: PMID 24870542

4024. Tanslocation of 1-Alpha, 25-Dihydroxyvitamin D3 to Nucleus (MAR07750)
   calcitriol [cytosol] → calcitriol [nucleus]
   Evidence: PMID 16374421

4025. Vitamin Transport by ABCa4 (MAR09903)
   ATP [cytosol] + H2O [cytosol] + retinal [extracellular] → ADP [cytosol] + H+ [cytosol] + Pi [cytosol] + retinal [cytosol]
   Genes: ABCA4

4026. Transport of Retinal (MAR10483)
   retinal [cytosol] ⇌ retinal [extracellular]
   Evidence: PMID 24870542

4027. Transport of 6Z,9Z-Octadecadienoylcarnitine (MAR09914)
   (6Z,9Z)-octadecadienoylcarnitine [cytosol] + Na+ [cytosol] → Na+ [extracellular] + (6Z,9Z)-octadecadienoylcarnitine [extracellular]
   Genes: SLC22A5

4028. Transport of 6Z,9Z-Octadecadienoylcarnitine (MAR11272)
   (6Z,9Z)-octadecadienoylcarnitine [extracellular] ⇌ (6Z,9Z)-octadecadienoylcarnitine [cytosol]

4029. Transport of L-Oleoylcarnitine (MAR09915)
   Na+ [cytosol] + octadecenoylcarnitine(5) [cytosol] → Na+ [extracellular] + octadecenoylcarnitine(5) [extracellular]
   Genes: SLC22A5

4030. Transport of L-Oleoylcarnitine (MAR11274)
   octadecenoylcarnitine(5) [extracellular] ⇌ octadecenoylcarnitine(5) [cytosol]

4031. Transport of O-Octadecanoyl-R-Carnitine (MAR09916)
   Na+ [cytosol] + stearoylcarnitine [cytosol] → Na+ [extracellular] + stearoylcarnitine [extracellular]
   Genes: SLC22A5

4032. Transport of O-Octadecanoyl-R-Carnitine (MAR11277)
   stearoylcarnitine [extracellular] ⇌ stearoylcarnitine [cytosol]

4033. Transport of Palmitoleoyl-Carnitine (MAR09918)
   Na+ [cytosol] + palmitoleoyl-carnitine [cytosol] → Na+ [extracellular] + palmitoleoyl-carnitine [extracellular]
   Genes: SLC22A5

4034. Transport of Palmitoleoyl-Carnitine (MAR11270)
   palmitoleoyl-carnitine [extracellular] ⇌ palmitoleoyl-carnitine [cytosol]

4035. Transport of Tetradecanoyl Carnitine, Sodium Symport (MAR09961), EC 3.1.1.4
   Na+ [cytosol] + tetradecenoylcarnitine(5) [cytosol] ⇌ Na+ [extracellular] + tetradecenoylcarnitine(5) [extracellular]

4036. Transport of Tetradecanoyl Carnitine (MAR11280)
   tetradecenoylcarnitine(5) [extracellular] ⇌ tetradecenoylcarnitine(5) [cytosol]
   Evidence: PMID 19720082

4037. Transport of 12-Hydroperoxyeicosa-5, 8, 10, 14-Tetraenoate, by FATP (MAR09962), EC 3.1.1.4
   12(S)-HPETE [cytosol] + ATP [cytosol] + H2O [cytosol] → 12(S)-HPETE [extracellular] + ADP [cytosol] + H+ [cytosol] + Pi [cytosol]
   Evidence: PMID 9831619, 5555776, 23104810

4038. Transport of 12-Hydroperoxyeicosa-5, 8, 10, 14-Tetraenoate, by Diffusion (MAR11569)
   12(S)-HPETE [extracellular] → 12(S)-HPETE [cytosol]
   Evidence: PMID 17494091, 17164132, 8593700

4039. Transport of 15(S)-HPETE, Active Transport (MAR09963), EC 3.1.1.4
   15(S)-HPETE [cytosol] + ATP [cytosol] + H2O [cytosol] → ADP [cytosol] + H+ [cytosol] + Pi [cytosol] + 15(S)-HPETE [extracellular]
   Evidence: PMID 23104810

4040. Transport of 15(S)-HPETE, Diffusion (MAR11570)
   15(S)-HPETE [extracellular] → 15(S)-HPETE [cytosol]
   Evidence: PMID 17494091, 17164132, 8593700

4041. Transport of 5-Amino-4-Oxopentanoate, Proton Symport (MAR09985), EC 3.1.1.4
   5-aminolevulinate [cytosol] + 2 H+ [cytosol] ⇌ 2 H+ [extracellular] + 5-aminolevulinate [extracellular]
   Genes: SLC15A1
   Evidence: PMID 19789362

4042. 5-Aminolevulinate Transport in via Proton Symport (MAR11307)
   H+ [extracellular] + 5-aminolevulinate [extracellular] → 5-aminolevulinate [cytosol] + H+ [cytosol]
   Genes: SLC15A1 or SLC36A1
   Evidence: PMID 19789362